Organism: Saccharomyces cerevisiae
Category: Metabolite Pathway / Metabolic

Steps
1. Hydrogen Ion + Glycerone phosphate + NADPH => NADP + Glycerol 3-phosphate
2. (2E)-Hexadecenoyl-CoA + Glycerol 3-phosphate => Coenzyme A + 1-palmitoylglycerol 3-phosphate; catalysed by Glycerol-3-phosphate O-acyltransferase (GPT2, SCT1)
3. Palmityl-CoA + 1-palmitoylglycerol 3-phosphate => Coenzyme A + PA(14:1(11Z)/15:1(11Z)); catalysed by oleoyl-CoA: lysophosphatidate acyltransferase (LOA1, ALE1, TGL4, SLC1, TGL5)
4. Transport: PA(14:1(11Z)/15:1(11Z)) [Mitochondrial Outer Membrane] => PA(14:1(11Z)/15:1(11Z)) [Inner Membrane]; transporter: Ups1/Mdm35p heterodimer (UPS1, MDM35)
5. Transport: PA(14:1(11Z)/15:1(11Z)) [Endoplasmic Reticulum] => PA(14:1(11Z)/15:1(11Z)) [Mitochondrial Outer Membrane]; transporter: ERMES COMPLEX (MMM1, MDM12, MDM10, MDM34)
6. PA(14:1(11Z)/15:1(11Z)) + Cytidine triphosphate + Hydrogen Ion => CDP-DG(14:1(11Z)/15:1(11Z)) + Pyrophosphate; catalysed by Phosphatidate cytidylyltransferase (CDS1, TAM41); EC 2.7.7.41
7. CDP-DG(14:1(11Z)/15:1(11Z)) + Glycerol 3-phosphate => Cytidine monophosphate + PGP(16:0/16:0) + Hydrogen Ion; catalysed by CDP-diacylglycerol--glycerol-3-phosphate 3-phosphatidyltransferase (PGS1); EC 2.7.8.5
8. Water + PGP(16:0/16:0) => PG(16:0/16:0) + Phosphate; catalysed by Phosphatidylglycerophosphatase GEP4, mitochondrial (GEP4); EC 3.1.3.27
9. PG(16:0/16:0) + CDP-DG(15:1(11Z)/20:0) => Cytidine monophosphate + Hydrogen Ion + CL(14:1(11Z)/15:1(11Z)/15:1(11Z)/20:0); catalysed by Cardiolipin synthase (CMP-forming) (CRD1); EC 2.7.8.41
10. CL(14:1(11Z)/15:1(11Z)/15:1(11Z)/20:0) => CL(14:1(11Z)/15:1(11Z)/15:1(11Z)/20:0) (the change is not specified)
11. CL(14:1(11Z)/15:1(11Z)/15:1(11Z)/20:0) => 1-MLCL(0:0/16:0/16:0/16:0); catalysed by lipase Cldp1 (CENPK1137D_3078)
12. 1-MLCL(0:0/16:0/16:0/16:0) => 2-MLCL(16:0/16:0/16:0/0:0)
13. 2-MLCL(16:0/16:0/16:0/0:0) => 2-MLCL(16:0/16:0/16:0/0:0) (the change is not specified)
14. 2-MLCL(16:0/16:0/16:0/0:0) => CL(14:1(11Z)/15:1(11Z)/15:1(11Z)/20:0); catalysed by transacylase Taz1p (CENPK1137D_1833)

Proteins
Glycerol-3-phosphate O-acyltransferase 2 (GPT2, P36148); Glycerol-3-phosphate O-acyltransferase 1 (SCT1, P32784); acyl-CoA:lyso-phospholipid acyltransferase (ALE1, Q08548); Probable 1-acyl-sn-glycerol-3-phosphate acyltransferase (SLC1, P33333); Lipase 4 (TGL4, P36165); Lysophosphatidic acid:oleoyl-CoA acyltransferase 1 (LOA1, Q06508); Lipase 5 (TGL5, Q12043); CDP-diacylglycerol--glycerol-3-phosphate 3-phosphatidyltransferase (PGS1, P25578); Phosphatidate cytidylyltransferase, mitochondrial (TAM41, P53230); Phosphatidylglycerophosphatase GEP4, mitochondrial (GEP4, P38812); Protein UPS1, mitochondrial (UPS1, Q05776); Mitochondrial distribution and morphology protein 34 (MDM34, P53083); Phosphatidate cytidylyltransferase (CDS1, P38221); Mitochondrial distribution and morphology protein 35 (MDM35, O60200); Maintenance of mitochondrial morphology protein 1 (MMM1, P41800); Mitochondrial distribution and morphology protein 10 (MDM10, P18409); Mitochondrial distribution and morphology protein 12 (MDM12, Q92328); Cardiolipin synthase (CMP-forming) (CRD1, Q07560); lipase Cldp1 (CENPK1137D_3078, N1P9W4); transacylase Taz1p (CENPK1137D_1833, N1NWI7)

Metabolites
(2E)-Hexadecenoyl-CoA; 1-MLCL(0:0/16:0/16:0/16:0); 1-palmitoylglycerol 3-phosphate; 2-MLCL(16:0/16:0/16:0/0:0); CDP-DG(14:1(11Z)/15:1(11Z)); CDP-DG(15:1(11Z)/20:0); CL(14:1(11Z)/15:1(11Z)/15:1(11Z)/20:0); Coenzyme A; Cytidine monophosphate; Cytidine triphosphate; Glycerol 3-phosphate; Glycerone phosphate; Hydrogen Ion; NADP; NADPH; PA(14:1(11Z)/15:1(11Z)); PG(16:0/16:0); PGP(16:0/16:0); Palmityl-CoA; Phosphate; Pyrophosphate; Water

Summary
The biosynthesis of cardiolipin (CL) begins in the endoplasmic reticulum. Glycerone phosphate interacts with an NADPH resulting in the release of NADP and glycerol 3-phosphate. Glycerol 3-phosphate reacts with glycerol-3-phosphate O-acyltransferase resulting in the release of 1-acyl-sn-glycerol 3-phosphate (lysophosphatidic acid or LysoPA). The resulting compound reacts with an acyl-CoA via lysophosphatidate acyltransferase, resulting in the release of a phosphatidic acid (PA or 1,2-diacyl-sn-glycerol 3-phosphate). Phosphatidic acid is transported to the mitochondrial outer membrane. Once in, it gets transported into the mitochondrial inner membrane. The phosphatidic acid reacts with cytidine triphosphate through a phosphatidate cytidyltransferase resulting in the release of a CDP-diacylglycerol (CDP-DG). The resulting compound reacts with a glycerol 3-phosphate through a CDP-diacylglycerol-glycerol-3-phosphate 3-phosphatidyltransferase resulting in the release of cytidine monophosphate and phosphatidylglycerophosphate (PGP). PGP reacts with phosphatidylglycerophosphatase GEP4 resulting in the release of phosphatidylglycerol (PG). PG reacts with a CDP-DG through a cardiolipin synthase resulting in the release of CL and cytidine monophosphate. Cardiolipin remodelling begins with the removal of an acyl chain to form 1-monolysocardiolipin (1-MLCL) via the lipase Cld1p. This is followed by the enzyme Taz1p transferring an acyl chain from a phospholipid (e.g. phosphatidylcholine) to reform cardiolipin.

References
PMID 8196651, PMID 7961476, PMID 15210723, PMID 7476212, PMID 8789261, PMID 9169874, PMID 11544256, PMID 8196765, PMID 24374639, PMID 7608137, PMID 1332308, PMID 8972579, PMID 8203164

Pathway: Cardiolipin Biosynthesis CL(14:1(11Z)/15:1(11Z)/15:1(11Z)/20:0) (SMP0008941, PW009799)